A KEGG organism pathway
Organism: Achromobacter xylosoxidans NCTC10807 (Prokaryotes > Bacteria > Betaproteobacteria > Achromobacter)
Projected from a reference pathway through KEGG orthologs, so not all of it need apply to this organism.

Reaction sequence 1 (genes listed for only part of it):
Step 1: L-Glutamate => 4-Aminobutanoate. Reaction R00261. No gene is listed for this step.
Step 2: 4-Aminobutanoate <=> Succinate semialdehyde. 4-Aminobutanoate + 2-Oxoglutarate <=> Succinate semialdehyde + L-Glutamate (R01648, EC 2.6.1.19). Catalysed by 4-aminobutyrate aminotransferase: puuE (ERS451415_04345).
Step 3: Succinate semialdehyde => Succinate. Succinate semialdehyde + NAD+ + H2O <=> Succinate + NADH + H+ (R00713, EC 1.2.1.16). Catalysed by succinate-semialdehyde dehydrogenase / glutarate-semialdehyde dehydrogenase: gabD_4 (ERS451415_06126), gabD_2 (ERS451415_04346), gabD_1 (ERS451415_03653). Alternatively: Succinate semialdehyde + NADP+ + H2O <=> Succinate + NADPH + H+ (R00714, EC 1.2.1.16, 1.2.1.79). Catalysed by succinate-semialdehyde dehydrogenase / glutarate-semialdehyde dehydrogenase: gabD_4, gabD_2, gabD_1.

Reaction sequence 2 (genes listed for only part of it):
Step 1: Acetyl-CoA <=> Acetoacetyl-CoA. 2 Acetyl-CoA <=> CoA + Acetoacetyl-CoA (R00238, EC 2.3.1.16, 2.3.1.9). Catalysed by acetyl-CoA C-acetyltransferase: thlA_2 (ERS451415_04113), ERS451415_02304, bktB (ERS451415_04665), thlA_1 (ERS451415_00117), phbA (ERS451415_04373), pcaF_1 (ERS451415_03291), pcaF_3 (ERS451415_04106), ERS451415_00110.
Step 2: Acetoacetyl-CoA + Acetyl-CoA => (S)-3-Hydroxy-3-methylglutaryl-CoA. Reaction R01978. No gene is listed for this step.
Step 3: (S)-3-Hydroxy-3-methylglutaryl-CoA => Acetoacetate + Acetyl-CoA. (S)-3-Hydroxy-3-methylglutaryl-CoA <=> Acetyl-CoA + Acetoacetate (R01360, EC 4.1.3.4). Catalysed by hydroxymethylglutaryl-CoA lyase: yngG_1 (ERS451415_04869), yngG_3 (ERS451415_05868), yngG_2 (ERS451415_05517).
Step 4: Acetoacetate <=> (R)-3-Hydroxybutanoate. (R)-3-Hydroxybutanoate + NAD+ <=> Acetoacetate + NADH + H+ (R01361, EC 1.1.1.30). Catalysed by 3-hydroxybutyrate dehydrogenase: bdhA_1 (ERS451415_01275), bdhA_3 (ERS451415_05957).
Step 5: From the product of step 3: Acetoacetate => Acetone. Reaction R01366. No gene is listed for this step.

Further reactions:
- Acetoacetate <=> Acetoacetyl-CoA. Succinyl-CoA + Acetoacetate <=> Succinate + Acetoacetyl-CoA (R00410, EC 2.8.3.5). Catalysed by 3-oxoacid CoA-transferase subunit A: scoA_2 (ERS451415_04768), scoA_1 (ERS451415_01495); 3-oxoacid CoA-transferase subunit B: scoB_2 (ERS451415_04767), scoB_1 (ERS451415_01496).
- Succinate <=> Fumarate. Quinone + Succinate <=> Hydroquinone + Fumarate (R02164, EC 1.3.5.1). Catalysed by succinate dehydrogenase flavoprotein subunit: sdhA (ERS451415_01530); succinate dehydrogenase iron-sulfur subunit: sdhB (ERS451415_01531); succinate dehydrogenase cytochrome b subunit: sdhC (ERS451415_01528); succinate dehydrogenase membrane anchor subunit: sdhD (ERS451415_01529).
- (R)-Malate <=> Pyruvate. (R)-Malate + NAD+ <=> Pyruvate + CO2 + NADH + H+ (R00215, EC 1.1.1.83). Catalysed by tartrate dehydrogenase/decarboxylase / D-malate dehydrogenase: dmlA_2 (ERS451415_04630), dmlA_1 (ERS451415_01924).
- Pyruvate => (S)-2-Acetolactate. (S)-2-Acetolactate + CO2 <=> 2 Pyruvate (R00226, EC 2.2.1.6). Catalysed by acetolactate synthase I/II/III large subunit: ilvG_2 (ERS451415_04880), mdlC (ERS451415_04898), ilvI_1 (ERS451415_00065), ilvI_2 (ERS451415_00818), ilvI_3 (ERS451415_01278), ilvB_1 (ERS451415_03143), ilvG_1 (ERS451415_02060), ilvB_2 (ERS451415_05275); acetolactate synthase I/III small subunit: ilvH (ERS451415_01279).
- Butanoyl-CoA => Crotonoyl-CoA. Butanoyl-CoA + FAD <=> FADH2 + Crotonoyl-CoA (R01175, EC 1.3.8.1). Catalysed by butyryl-CoA dehydrogenase: ERS451415_02586.
- Crotonoyl-CoA => Butanoyl-CoA. Butanoyl-CoA + NAD+ <=> Crotonoyl-CoA + NADH + H+ (R01171, EC 1.3.1.44). Catalysed by enoyl-[acyl-carrier protein] reductase / trans-2-enoyl-CoA reductase (NAD+): ERS451415_02647.
- Crotonoyl-CoA <=> (S)-3-Hydroxybutanoyl-CoA. (S)-3-Hydroxybutanoyl-CoA <=> Crotonoyl-CoA + H2O (R03026, EC 4.2.1.150, 4.2.1.17). Catalysed by enoyl-CoA hydratase: echA8_1 (ERS451415_00397); short-chain-enoyl-CoA hydratase: echA8_17 (ERS451415_04871), echA8_15 (ERS451415_04799), echA8_6 (ERS451415_02274); 3-hydroxyacyl-CoA dehydrogenase / enoyl-CoA hydratase / 3-hydroxybutyryl-CoA epimerase: fadJ_2 (ERS451415_04374).
- (S)-3-Hydroxybutanoyl-CoA <=> Acetoacetyl-CoA. (S)-3-Hydroxybutanoyl-CoA + NAD+ <=> Acetoacetyl-CoA + NADH + H+ (R01975, EC 1.1.1.35). Catalysed by 3-hydroxyacyl-CoA dehydrogenase / enoyl-CoA hydratase / 3-hydroxybutyryl-CoA epimerase: fadJ_2; 3-hydroxyacyl-CoA dehydrogenase: ERS451415_04376, fadB_2 (ERS451415_04812), fadJ_1 (ERS451415_03290).
- (S)-3-Hydroxybutanoyl-CoA <=> Acetoacetyl-CoA. (S)-3-Hydroxybutanoyl-CoA + NADP+ <=> Acetoacetyl-CoA + NADPH + H+ (R01976, EC 1.1.1.157). Catalysed by 3-hydroxybutyryl-CoA dehydrogenase: paaH_1 (ERS451415_00437), paaH_2 (ERS451415_02261), paaH_3 (ERS451415_04063), paaH_6 (ERS451415_05638).
- (S)-3-Hydroxybutanoyl-CoA <=> (R)-3-Hydroxybutanoyl-CoA (R03276, EC 5.1.2.3). Catalysed by 3-hydroxyacyl-CoA dehydrogenase / enoyl-CoA hydratase / 3-hydroxybutyryl-CoA epimerase: fadJ_2.
- (R)-3-Hydroxybutanoyl-CoA <=> Acetoacetyl-CoA. (R)-3-Hydroxybutanoyl-CoA + NADP+ <=> Acetoacetyl-CoA + NADPH + H+ (R01977, EC 1.1.1.36). Catalysed by acetoacetyl-CoA reductase: fabG_9 (ERS451415_01563), fabG_29 (ERS451415_05454), fabG_7 (ERS451415_01326).
- (R)-3-Hydroxybutanoyl-CoA <=> Poly-beta-hydroxybutyrate. n (R)-3-Hydroxybutanoyl-CoA <=> Poly-beta-hydroxybutyrate + n CoA (R04254, EC 2.3.1.304). Catalysed by poly[(R)-3-hydroxyalkanoate] polymerase subunit PhaC: phbC_1 (ERS451415_01562), phbC_2 (ERS451415_05448).
- Poly-beta-hydroxybutyrate <=> (R)-3-((R)-3-Hydroxybutanoyloxy)butanoate. Poly-beta-hydroxybutyrate + H2O <=> Poly[(R)-3-hydroxybutanoate]x + (R)-3-((R)-3-Hydroxybutanoyloxy)butanoate (R05118, EC 3.1.1.75). Catalysed by poly(3-hydroxybutyrate) depolymerase: ERS451415_01425.
- Maleic acid <=> Fumarate (R01087, EC 5.2.1.1). Catalysed by maleate isomerase: ERS451415_00390.
- 2-Hydroxyglutarate <=> 2-Hydroxyglutaryl-CoA. Acetyl-CoA + 2-Hydroxyglutarate <=> Acetate + 2-Hydroxyglutaryl-CoA (R04000, EC 2.8.3.12). Catalysed by glutaconate CoA-transferase, subunit A: catI (ERS451415_04390); glutaconate CoA-transferase, subunit B: catJ (ERS451415_04389).
- Succinyl-CoA <=> Succinate. Succinyl-CoA + Acetate <=> Acetyl-CoA + Succinate (R10343, EC 2.8.3.18). Catalysed by succinyl-CoA:acetate CoA-transferase: scpC (ERS451415_04718).

Compounds on the reference map, across all species:
Pyruvate; Acetyl-CoA; L-Glutamate; 2-Oxoglutarate; Succinate; Succinyl-CoA; Fumarate; Methanol; Butanoyl-CoA; Acetoacetate; Acetone; Succinate semialdehyde; Butanoic acid; Acetoacetyl-CoA; 4-Aminobutanoate; (S)-3-Hydroxy-3-methylglutaryl-CoA; (R)-Malate; Diacetyl; (R)-Acetoin; Crotonoyl-CoA; 4-Hydroxybutanoic acid; (R)-3-Hydroxybutanoate; (S)-3-Hydroxybutanoyl-CoA; Maleic acid; Butanal; (S)-Acetoin; Propan-2-ol; Vinylacetyl-CoA; Glutaconyl-1-CoA; Butanoylphosphate; 2-Hydroxyglutarate; (R,R)-Butane-2,3-diol; (S,S)-Butane-2,3-diol; 2-Hydroxyglutaryl-CoA; (R)-3-Hydroxybutanoyl-CoA; (R)-3-((R)-3-Hydroxybutanoyloxy)butanoate; (S)-2-Acetolactate; 1-Butanol; Poly-beta-hydroxybutyrate; 3-Butynoate; 3-Butyn-1-al; 3-Butyn-1-ol; 4-Hydroxybutyryl-CoA; Methyl acetate; meso-2,3-Butanediol; Propane; Butane

Name of this pathway: Butanoate metabolism - Achromobacter xylosoxidans NCTC10807
KEGG pathway axx00650
Class: Metabolism > Carbohydrate metabolism

Related pathways:
- Glycolysis / Gluconeogenesis; Citrate cycle (TCA cycle); Alanine, aspartate and glutamate metabolism; Arginine and proline metabolism; Pyruvate metabolism; Vitamin B6 metabolism
